Starch and sucrose metabolism in Escherichia coli DEC7E
Subsystem of AGORA2 Escherichia coli DEC7E, a genome-scale metabolic model of Escherichia coli DEC7E, version 2.01. It holds 21 reactions and 29 genes.

1. 1,4-beta-D-Glucan glucohydrolase, EC 3.2.1.21
   cellobiose + H2O → 2 D-glucose  (cytosol)
   Genes: WP_000871517.1

2. beta-glucosidase (methyl-alpha-D-glucoside), EC 3.2.1.21
   H2O + alpha-Methyl-D-glucoside ⇌ D-glucose + methanol  (cytosol)
   Genes: WP_000871517.1

3. beta-glucosidase, EC 3.2.1.21
   H2O + beta-Methylglucoside ⇌ D-glucose + methanol  (cytosol)
   Genes: WP_000871517.1

4. Maltose phosphorylase, EC 2.4.1.8
   Maltose + phosphate ⇌ beta D-Glucose 1-phosphate + D-glucose  (cytosol)
   Genes: ECDEC7E_RS16355 and ECDEC7E_RS16355

5. alpha,alpha-Trehalose:orthophosphate beta-D-glucosyltransferase, EC 2.4.1.64
   phosphate + Trehalose ⇌ beta D-Glucose 1-phosphate + D-glucose  (cytosol)
   Genes: ECDEC7E_RS16355 and ECDEC7E_RS16355

6. Sucrose:sucrose 1F-beta-D-fructosyltransferase
   2 Sucrose ⇌ 1F-beta-D-Fructosylsucrose + D-glucose  (cytosol)
   Genes: WP_001323688.1 or ECDEC7E_RS18650

7. beta-glucoside kinase, cellobiose kinase
   ATP + cellobiose → 6-Phospho-beta-D-glucosyl-(1,4)-D-glucose + ADP + H+  (cytosol)
   Genes: WP_001116566.1 or ECDEC7E_RS17480

8. glycogen synthase (ADPGlc), EC 2.4.1.21
   ADP alpha-D-glucoside(2-) → ADP + Glycogen + H+  (cytosol)
   Genes: ECDEC7E_RS05730

9. glycogen phosphorylase
   Glycogen + phosphate → D-Glucose 1-phosphate  (cytosol)
   Genes: (ECDEC7E_RS05805 or WP_000081909.1) or (ECDEC7E_RS05735 or WP_000993449.1)

10. 3 phospho D glyceroyl phosphate alpha D glucose 1 phosphate 6 phosphotransferase
   3-Phospho-D-glyceroyl phosphate + D-Glucose 1-phosphate → 3-Phospho-D-glycerate + Alpha-D-Glucose 1,6-bisphosphate  (cytosol)
   Genes: ECDEC7E_RS03905

11. D Glucose 1 phosphate D glucose 1 phosphate 6 phosphotransferase irreversible
   2 D-Glucose 1-phosphate + H+ → Alpha-D-Glucose 1,6-bisphosphate + D-glucose  (cytosol)
   Genes: WP_001296796.1

12. Maltodextrin phosphorylase (maltopentaose), EC 2.4.1.1
   maltopentaose + phosphate ⇌ D-Glucose 1-phosphate + Maltotetraose  (cytosol)
   Genes: WP_000081909.1 or ECDEC7E_RS05805

13. Maltodextrin phosphorylase (maltohexaose), EC 2.4.1.1
   Maltohexaose + phosphate ⇌ D-Glucose 1-phosphate + maltopentaose  (cytosol)
   Genes: ECDEC7E_RS05805 or WP_000081909.1

14. Maltodextrin phosphorylase (maltoheptaose), EC 2.4.1.1
   maltoheptaose + phosphate ⇌ D-Glucose 1-phosphate + Maltohexaose  (cytosol)
   Genes: ECDEC7E_RS05805 or WP_000081909.1

15. maltose-6-phosphate hydrolase, EC 3.2.1.122
   H2O + Maltose 6-phosphate → D-Glucose 6-phosphate + D-glucose  (cytosol)

16. alpha,alpha-trehalose-phosphate synthase (UDP-forming), EC 2.4.1.15
   D-Glucose 6-phosphate + UDPglucose → H+ + alpha,alpha-Trehalose 6-phosphate + UDP  (cytosol)
   Genes: ECDEC7E_RS13500

17. trehalose-6-phosphate hydrolase, EC 3.2.1.93
   H2O + alpha,alpha-Trehalose 6-phosphate → D-Glucose 6-phosphate + D-glucose  (cytosol)
   Genes: ECDEC7E_RS01375

18. maltose trehalose isomerase, EC 5.4.99.16
   Trehalose ⇌ Maltose  (cytosol)
   Genes: ECDEC7E_RS08335 or WP_000064242.1

19. Alpha-Glucosidase, EC 3.2.1.20
   H2O + Maltose → 2 D-glucose  (cytosol)
   Genes: (WP_000695453.1 or WP_000380837.1) or ECDEC7E_RS20750 or (WP_000649007.1 or ECDEC7E_RS18410)

20. maltose O-acetyltransferase, EC 2.3.1.79
   Acetyl-CoA + Maltose ⇌ Acetyl-maltose + CoA  (cytosol)
   Genes: ECDEC7E_RS20485 or WP_000102568.1

21. Alpha, Alpha-Trehalase, EC 3.2.1.28
   H2O + Trehalose → 2 D-glucose  (cytosol)
   Genes: (ECDEC7E_RS16925 or WP_000934218.1) or ECDEC7E_RS05320 or (WP_000945912.1 or ECDEC7E_RS14850)

Genes: WP_000871517.1, WP_001116566.1, ECDEC7E_RS17480, ECDEC7E_RS03905, WP_001296796.1, ECDEC7E_RS05805, WP_000081909.1, ECDEC7E_RS05735, WP_000993449.1, ECDEC7E_RS05730, WP_000695453.1, WP_000380837.1, ECDEC7E_RS20750, WP_000649007.1, ECDEC7E_RS18410, ECDEC7E_RS20485, WP_000102568.1, ECDEC7E_RS16355, ECDEC7E_RS08335, WP_000064242.1, WP_001323688.1, ECDEC7E_RS18650, ECDEC7E_RS01375, ECDEC7E_RS13500, ECDEC7E_RS16925, WP_000934218.1, ECDEC7E_RS05320, WP_000945912.1, ECDEC7E_RS14850